Carotenoid biosynthesis in Bacillus subtilis subsp. spizizenii (strain TU-B-10)
Subsystem of Path2Models BMID000000141521, a genome-scale metabolic model of Bacillus subtilis subsp. spizizenii (strain TU-B-10). It holds 3 reactions and 1 gene.
The model assigns no subsystems; reactions are grouped by the KEGG pathway of their KEGG reaction, so a group may be only a fragment of its pathway. Arrows are two-way because the pipeline did not curate directions.

1. Geranylgeranyl-diphosphate:geranylgeranyl-diphosphate geranylgeranyltransferase (MNXR57020_i), EC 2.5.1.32, 2.5.1.99
   2 Geranylgeranyl diphosphate <-> diphosphate(3-) + (1R,2R,3R)-prephytoene diphosphate  (intracellular)
   Genes: GYO_RS28255 [GYO_1387]
   KEGG R02065

2. prephytoene diphosphate:geranylgeranyl-diphosphate geranylgeranyltransferase (MNXR15602_i), EC 2.5.1.32
   diphosphate(3-) + 15-cis-phytoene <-> (1R,2R,3R)-prephytoene diphosphate  (intracellular)
   Genes: GYO_RS28255 [GYO_1387]
   KEGG R04218

3. prephytoene diphosphate:geranylgeranyl-diphosphate geranylgeranyltransferase (MNXR8603_i), EC 2.5.1.32, 2.5.1.99
   diphosphate(3-) + all-trans-phytoene <-> (1R,2R,3R)-prephytoene diphosphate  (intracellular)
   Genes: GYO_RS28255 [GYO_1387]
   KEGG R07270